AGORA2 Staphylococcus aureus subsp aureus MRGR3: Terpenoid backbone biosynthesis
Organism: Staphylococcus aureus subsp aureus MRGR3
7 reactions and 5 genes.

reaction | equation | compartment | EC | gene rule | PMID
geranylgeranyltranstransferase | 2-trans,6-trans,10-trans-geranylgeranyl diphosphate(3-) + Isopentenyl diphosphate => all-trans-Pentaprenyl diphosphate + Diphosphate | cytosol | 2.5.1.81 | MRGR3_RS17100 or MRGR3_RS17090 | -
trans-pentaprenyltranstransferase | Isopentenyl diphosphate + all-trans-Pentaprenyl diphosphate => all-trans-Hexaprenyl diphosphate + Diphosphate | cytosol | 2.5.1.90 | MRGR3_RS17100 or MRGR3_RS17090 | -
trans-hexaprenyltranstransferase | all-trans-Hexaprenyl diphosphate + Isopentenyl diphosphate => all-trans-Heptaprenyl diphosphate + Diphosphate | cytosol | 2.5.1.30 | MRGR3_RS17100 and MRGR3_RS17090 | -
all-trans-Heptaprenyltransferase | all-trans-Heptaprenyl diphosphate + Isopentenyl diphosphate => all-trans-Octaprenyl diphosphate + Diphosphate | cytosol | 2.5.1.90 | - | -
2-C-methyl-D-erythritol 4-phosphate cytidylyltransferase | 2-C-methyl-D-erythritol 4-phosphate + CTP + proton => 4-(cytidine 5-diphospho)-2-C-methyl-D-erythritol + Diphosphate | cytosol | 2.7.7.60 | MRGR3_RS17920 or MRGR3_RS17945 | -
4-(cytidine 5-diphospho)-2-C-methyl-D-erythritol kinase | 4-(cytidine 5-diphospho)-2-C-methyl-D-erythritol + ATP => 2-phospho-4-(cytidine 5-diphospho)-2-C-methyl-D-erythritol + ADP + proton | cytosol | 2.7.1.148 | MRGR3_RS13245 | -
prenyl transferase | Farnesyl diphosphate + 4 Isopentenyl diphosphate => all-trans-Heptaprenyl diphosphate + 4 Diphosphate | cytosol | 2.5.1.30 | - | -

Genes: MRGR3_RS13245, MRGR3_RS17100, MRGR3_RS17090, MRGR3_RS17920, MRGR3_RS17945